Penicillin and cephalosporin biosynthesis in Synechocystis sp. PCC 6803 substr. GT-I
Subsystem of Path2Models BMID000000140861, a genome-scale metabolic model of Synechocystis sp. PCC 6803 substr. GT-I. It holds 1 reaction and 1 gene.
The model assigns no subsystems; reactions are grouped by the KEGG pathway of their KEGG reaction, so a group may be only a fragment of its pathway. Arrows are two-way because the pipeline did not curate directions.

- isopenicillin N(1-) <-> penicillin N(1-) in the intracellular. R04147 (EC 5.1.1.17), encoded by MetaCyc_GJOT_1163_MONOMER.